997_or_mb1_mdr_rdr_dp_mb2_lib_bz_fix (JorgeAEP/JorgeEspejel_MasterThesis): Transport, Inner Membrane (part 2 of 2)
Organism: an organism or community that the file does not name
270 reactions and 273 genes.
The model file names no subsystems; reactions are grouped by the subsystem or pathway that their identifiers have in BiGG, VMH, KEGG or MetaCyc, so a group may be only a fragment of its pathway.

146. Melibiose transport in via antiport (periplasm)
   H+ [periplasm] + Melibiose [cytosol] => H+ [cytosol] + Melibiose [periplasm]
   Genes: HOBPFJ_05164

147. Methanol reversible transport via diffusion (periplasm)
   Methanol [periplasm] <=> Methanol [cytosol]
   Genes: none (spontaneous)

148. L-methionine transport via ABC system (periplasm)
   ATP [cytosol] + H2O [cytosol] + L-Methionine [periplasm] => ADP [cytosol] + H+ [cytosol] + L-Methionine [cytosol] + Phosphate [cytosol]
   Genes: HOBPFJ_03454 or (HOBPFJ_03888 and HOBPFJ_03889 and HOBPFJ_03890) or (HOBPFJ_04024 and HOBPFJ_04025 and HOBPFJ_04026) or (HOBPFJ_04788 and HOBPFJ_04789 and HOBPFJ_04790 and HOBPFJ_04791)

149. Methanesulfonate transport via ABC system (periplasm)
   ATP [cytosol] + H2O [cytosol] + Methanesulfonate [periplasm] => ADP [cytosol] + H+ [cytosol] + Methanesulfonate [cytosol] + Phosphate [cytosol]
   Genes: HOBPFJ_00218 or HOBPFJ_00219 or (HOBPFJ_00218 and HOBPFJ_03950) or (HOBPFJ_03949 and HOBPFJ_03950) or (HOBPFJ_03530 and HOBPFJ_03531 and HOBPFJ_03533)

150. Passive diffusion
   M-Xylene [periplasm] <=> M-Xylene [cytosol]

151. Nicotinic acid transport via proton symport  periplasm
   H+ [periplasm] + Nicotinate [periplasm] => H+ [cytosol] + Nicotinate [cytosol]
   Genes: HOBPFJ_00962

152. Ammonia transport out via proton antiport
   H+ [periplasm] + Ammonium [cytosol] => H+ [cytosol] + Ammonium [periplasm]
   Genes: HOBPFJ_04248

153. Nickel transport out via antiport (periplasm)
   H+ [periplasm] + Potassium [periplasm] + Nickel [cytosol] => H+ [cytosol] + Potassium [cytosol] + Nickel [periplasm]
   Genes: HOBPFJ_04021

154. NMN permease (periplasm)
   NMN [periplasm] => NMN [cytosol]
   Genes: HOBPFJ_00803

155. Nitrate transport via ABC system (periplasm), EC 3.6.3.26
   ATP [cytosol] + H2O [cytosol] + Nitrate [periplasm] => ADP [cytosol] + H+ [cytosol] + Nitrate [cytosol] + Phosphate [cytosol]
   Genes: HOBPFJ_00218 or (HOBPFJ_00218 and HOBPFJ_02284) or (HOBPFJ_00218 and HOBPFJ_00220 and HOBPFJ_02284)

156. Nitrate transport in via proton symport (periplasm)
   H+ [periplasm] + Nitrate [periplasm] => H+ [cytosol] + Nitrate [cytosol]
   Genes: HOBPFJ_01281 or HOBPFJ_02286

157. Oxaloacetate transport via proton symport 2 H  periplasm
   2 H+ [periplasm] + Oxaloacetate [periplasm] => 2 H+ [cytosol] + Oxaloacetate [cytosol]
   Genes: HOBPFJ_02388

158. Orotate transport via proton symport (2 H) (periplasm)
   2 H+ [periplasm] + Orotate [periplasm] => 2 H+ [cytosol] + Orotate [cytosol]
   Genes: HOBPFJ_01332

159. Phosphatidate transport via ABC system (n-C12:0, periplasm)
   ATP [cytosol] + H2O [cytosol] + 1,2-didodecanoyl-sn-glycerol 3-phosphate [cytosol] => ADP [cytosol] + H+ [cytosol] + 1,2-didodecanoyl-sn-glycerol 3-phosphate [periplasm] + Phosphate [cytosol]
   Genes: HOBPFJ_02197 or HOBPFJ_04283 or HOBPFJ_05312

160. Phosphatidate transport via ABC system (n-C14:0, periplasm)
   ATP [cytosol] + H2O [cytosol] + 1,2-ditetradecanoyl-sn-glycerol 3-phosphate [cytosol] => ADP [cytosol] + H+ [cytosol] + 1,2-ditetradecanoyl-sn-glycerol 3-phosphate [periplasm] + Phosphate [cytosol]
   Genes: HOBPFJ_02197 or HOBPFJ_05312

161. Phosphatidate transport via ABC system (n-C14:1, periplasm)
   ATP [cytosol] + H2O [cytosol] + 1,2-ditetradec-7-enoyl-sn-glycerol 3-phosphate [cytosol] => ADP [cytosol] + H+ [cytosol] + 1,2-ditetradec-7-enoyl-sn-glycerol 3-phosphate [periplasm] + Phosphate [cytosol]
   Genes: HOBPFJ_02197 or HOBPFJ_05312

162. Phosphatidate transport via ABC system (n-C16:0, periplasm)
   ATP [cytosol] + H2O [cytosol] + 1,2-dihexadecanoyl-sn-glycerol 3-phosphate [cytosol] => ADP [cytosol] + H+ [cytosol] + 1,2-dihexadecanoyl-sn-glycerol 3-phosphate [periplasm] + Phosphate [cytosol]
   Genes: HOBPFJ_02197 or HOBPFJ_04283 or HOBPFJ_05312

163. Phosphatidate transport via ABC system (n-C16:1, periplasm)
   ATP [cytosol] + H2O [cytosol] + 1,2-dihexadec-9-enoyl-sn-glycerol 3-phosphate [cytosol] => ADP [cytosol] + H+ [cytosol] + 1,2-dihexadec-9-enoyl-sn-glycerol 3-phosphate [periplasm] + Phosphate [cytosol]
   Genes: HOBPFJ_02197 or HOBPFJ_04283 or HOBPFJ_05312

164. Phosphatidate transport via ABC system (n-C18:0, periplasm)
   ATP [cytosol] + H2O [cytosol] + 1,2-dioctadecanoyl-sn-glycerol 3-phosphate [cytosol] => ADP [cytosol] + H+ [cytosol] + 1,2-dioctadecanoyl-sn-glycerol 3-phosphate [periplasm] + Phosphate [cytosol]
   Genes: HOBPFJ_02197 or HOBPFJ_04283 or HOBPFJ_05312

165. Phosphatidate transport via ABC system (n-C18:1, periplasm)
   ATP [cytosol] + H2O [cytosol] + 1,2-dioctadec-11-enoyl-sn-glycerol 3-phosphate [cytosol] => ADP [cytosol] + H+ [cytosol] + 1,2-dioctadec-11-enoyl-sn-glycerol 3-phosphate [periplasm] + Phosphate [cytosol]
   Genes: HOBPFJ_02197 or HOBPFJ_04283 or HOBPFJ_05312

166. Phosphatidylethanolamine transport via ABC system (n-C16:0, periplasm)
   ATP [cytosol] + H2O [cytosol] + Phosphatidylethanolamine (dihexadecanoyl, n-C16:0) [cytosol] => ADP [cytosol] + H+ [cytosol] + Phosphatidylethanolamine (dihexadecanoyl, n-C16:0) [periplasm] + Phosphate [cytosol]
   Genes: HOBPFJ_02197 or HOBPFJ_04283 or HOBPFJ_05312

167. Phosphatidylethanolamine transport via ABC system (n-C16:1, periplasm)
   ATP [cytosol] + H2O [cytosol] + Phosphatidylethanolamine (dihexadec-9enoyl, n-C16:1) [cytosol] => ADP [cytosol] + H+ [cytosol] + Phosphatidylethanolamine (dihexadec-9enoyl, n-C16:1) [periplasm] + Phosphate [cytosol]
   Genes: HOBPFJ_02197 or HOBPFJ_04283 or HOBPFJ_05312

168. Phosphatidylethanolamine transport via ABC system (n-C18:0, periplasm)
   ATP [cytosol] + H2O [cytosol] + Phosphatidylethanolamine (dioctadecanoyl, n-C18:0) [cytosol] => ADP [cytosol] + H+ [cytosol] + Phosphatidylethanolamine (dioctadecanoyl, n-C18:0) [periplasm] + Phosphate [cytosol]
   Genes: HOBPFJ_02197 or HOBPFJ_04283 or HOBPFJ_05312

169. Phosphatidylethanolamine transport via ABC system (n-C18:1, periplasm)
   ATP [cytosol] + H2O [cytosol] + Phosphatidylethanolamine (dioctadec-11-enoyl, n-C18:1) [cytosol] => ADP [cytosol] + H+ [cytosol] + Phosphatidylethanolamine (dioctadec-11-enoyl, n-C18:1) [periplasm] + Phosphate [cytosol]
   Genes: HOBPFJ_02197 or HOBPFJ_04283 or HOBPFJ_05312

170. Phosphatidylglycerol transport via ABC system (n-C12:0, periplasm)
   ATP [cytosol] + H2O [cytosol] + Phosphatidylglycerol (didodecanoyl, n-C12:0) [cytosol] => ADP [cytosol] + H+ [cytosol] + Phosphatidylglycerol (didodecanoyl, n-C12:0) [periplasm] + Phosphate [cytosol]
   Genes: HOBPFJ_02197 or HOBPFJ_04283 or HOBPFJ_05312

171. Phosphatidylglycerol transport via ABC system (n-C14:0, periplasm)
   ATP [cytosol] + H2O [cytosol] + Phosphatidylglycerol (ditetradecanoyl, n-C14:0) [cytosol] => ADP [cytosol] + H+ [cytosol] + Phosphatidylglycerol (ditetradecanoyl, n-C14:0) [periplasm] + Phosphate [cytosol]
   Genes: HOBPFJ_02197 or HOBPFJ_04283 or HOBPFJ_05312

172. Phosphatidylglycerol transport via ABC system (n-C14:1, periplasm)
   ATP [cytosol] + H2O [cytosol] + Phosphatidylglycerol (ditetradec-7-enoyl, n-C14:1) [cytosol] => ADP [cytosol] + H+ [cytosol] + Phosphatidylglycerol (ditetradec-7-enoyl, n-C14:1) [periplasm] + Phosphate [cytosol]
   Genes: HOBPFJ_02197 or HOBPFJ_04283 or HOBPFJ_05312

173. Phosphatidylglycerol transport via ABC system (n-C16:0, periplasm)
   ATP [cytosol] + H2O [cytosol] + Phosphatidylglycerol (dihexadecanoyl, n-C16:0) [cytosol] => ADP [cytosol] + H+ [cytosol] + Phosphatidylglycerol (dihexadecanoyl, n-C16:0) [periplasm] + Phosphate [cytosol]
   Genes: HOBPFJ_02197 or HOBPFJ_04283 or HOBPFJ_05312

174. Phosphatidylglycerol transport via ABC system (n-C16:1, periplasm)
   ATP [cytosol] + H2O [cytosol] + Phosphatidylglycerol (dihexadec-9-enoyl, n-C16:1) [cytosol] => ADP [cytosol] + H+ [cytosol] + Phosphatidylglycerol (dihexadec-9-enoyl, n-C16:1) [periplasm] + Phosphate [cytosol]
   Genes: HOBPFJ_02197 or HOBPFJ_04283 or HOBPFJ_05312

175. Phosphatidylglycerol transport via ABC system (n-C18:0, periplasm)
   ATP [cytosol] + H2O [cytosol] + Phosphatidylglycerol (dioctadecanoyl, n-C18:0) [cytosol] => ADP [cytosol] + H+ [cytosol] + Phosphatidylglycerol (dioctadecanoyl, n-C18:0) [periplasm] + Phosphate [cytosol]
   Genes: HOBPFJ_02197 or HOBPFJ_04283 or HOBPFJ_05312

176. Phosphatidylglycerol transport via ABC system (n-C18:1, periplasm)
   ATP [cytosol] + H2O [cytosol] + Phosphatidylglycerol (dioctadec-11-enoyl, n-C18:1) [cytosol] => ADP [cytosol] + H+ [cytosol] + Phosphatidylglycerol (dioctadec-11-enoyl, n-C18:1) [periplasm] + Phosphate [cytosol]
   Genes: HOBPFJ_02197 or HOBPFJ_04283 or HOBPFJ_05312

177. Phosphatidylglycerophosphate transport via ABC system (n-C12:0, periplasm)
   ATP [cytosol] + H2O [cytosol] + Phosphatidylglycerophosphate (didodecanoyl, n-C12:0) [cytosol] => ADP [cytosol] + H+ [cytosol] + Phosphatidylglycerophosphate (didodecanoyl, n-C12:0) [periplasm] + Phosphate [cytosol]
   Genes: HOBPFJ_02197 or HOBPFJ_04283 or HOBPFJ_05312

178. Phosphatidylglycerophosphate transport via ABC system (n-C14:0, periplasm)
   ATP [cytosol] + H2O [cytosol] + Phosphatidylglycerophosphate (ditetradecanoyl, n-C14:0) [cytosol] => ADP [cytosol] + H+ [cytosol] + Phosphatidylglycerophosphate (ditetradecanoyl, n-C14:0) [periplasm] + Phosphate [cytosol]
   Genes: HOBPFJ_02197 or HOBPFJ_04283 or HOBPFJ_05312

179. Phosphatidylglycerophosphate transport via ABC system (n-C14:1, periplasm)
   ATP [cytosol] + H2O [cytosol] + Phosphatidylglycerophosphate (ditetradec-7-enoyl, n-C14:1) [cytosol] => ADP [cytosol] + H+ [cytosol] + Phosphatidylglycerophosphate (ditetradec-7-enoyl, n-C14:1) [periplasm] + Phosphate [cytosol]
   Genes: HOBPFJ_02197 or HOBPFJ_04283 or HOBPFJ_05312

180. Phosphatidylglycerophosphate transport via ABC system (n-C16:0, periplasm)
   ATP [cytosol] + H2O [cytosol] + Phosphatidylglycerophosphate (dihexadecanoyl, n-C16:0) [cytosol] => ADP [cytosol] + H+ [cytosol] + Phosphatidylglycerophosphate (dihexadecanoyl, n-C16:0) [periplasm] + Phosphate [cytosol]
   Genes: HOBPFJ_02197 or HOBPFJ_04283 or HOBPFJ_05312

181. Phosphatidylglycerophosphate transport via ABC system (n-C16:1, periplasm)
   ATP [cytosol] + H2O [cytosol] + Phosphatidylglycerophosphate (dihexadec-9-enoyl, n-C16:1) [cytosol] => ADP [cytosol] + H+ [cytosol] + Phosphatidylglycerophosphate (dihexadec-9-enoyl, n-C16:1) [periplasm] + Phosphate [cytosol]
   Genes: HOBPFJ_02197 or HOBPFJ_04283 or HOBPFJ_05312

182. Phosphatidylglycerophosphate transport via ABC system (n-C18:0, periplasm)
   ATP [cytosol] + H2O [cytosol] + Phosphatidylglycerophosphate (dioctadecanoyl, n-C18:0) [cytosol] => ADP [cytosol] + H+ [cytosol] + Phosphatidylglycerophosphate (dioctadecanoyl, n-C18:0) [periplasm] + Phosphate [cytosol]
   Genes: HOBPFJ_02197 or HOBPFJ_04283 or HOBPFJ_05312

183. Phosphatidylglycerophosphate transport via ABC system (n-C18:1, periplasm)
   ATP [cytosol] + H2O [cytosol] + Phosphatidylglycerophosphate (dioctadec-11-enoyl, n-C18:1) [cytosol] => ADP [cytosol] + H+ [cytosol] + Phosphatidylglycerophosphate (dioctadec-11-enoyl, n-C18:1) [periplasm] + Phosphate [cytosol]
   Genes: HOBPFJ_02197 or HOBPFJ_04283 or HOBPFJ_05312

184. L-phenylalanine reversible transport via proton symport (periplasm)
   H+ [periplasm] + L-Phenylalanine [periplasm] => H+ [cytosol] + L-Phenylalanine [cytosol]
   Genes: HOBPFJ_02519 or HOBPFJ_02522 or HOBPFJ_02849

185. Phosphate transport in via three Na+ symporter (periplasm)
   3 Sodium [periplasm] + Phosphate [periplasm] => 3 Sodium [cytosol] + Phosphate [cytosol]
   Genes: HOBPFJ_03920

186. Pantothenate sodium symporter (periplasm)
   Sodium [periplasm] + (R)-Pantothenate [periplasm] => Sodium [cytosol] + (R)-Pantothenate [cytosol]
   Genes: HOBPFJ_02165

187. Propanal transport via channel (periplasm)
   Propanal [cytosol] <=> Propanal [periplasm]

188. Na+/Propionate symporter (periplasm)
   Sodium [periplasm] + Propionate (n-C3:0) [periplasm] => Sodium [cytosol] + Propionate (n-C3:0) [cytosol]

189. L-Prolinylglycine (Pro-Gly) transport via ABC system (periplasm)
   ATP [cytosol] + H2O [cytosol] + L-Prolinylglycine [periplasm] => ADP [cytosol] + H+ [cytosol] + Phosphate [cytosol] + L-Prolinylglycine [cytosol]
   Genes: (HOBPFJ_01432 and HOBPFJ_05373 and HOBPFJ_05375) or (HOBPFJ_01429 and HOBPFJ_01432 and HOBPFJ_02268 and HOBPFJ_05375) or (HOBPFJ_04621 and HOBPFJ_04622 and HOBPFJ_04623 and HOBPFJ_04624 and HOBPFJ_04625) or (HOBPFJ_04621 and HOBPFJ_04622 and HOBPFJ_04623 and HOBPFJ_04624 and HOBPFJ_04627) or (HOBPFJ_04621 and HOBPFJ_04622 and HOBPFJ_04623 and HOBPFJ_04624 and HOBPFJ_04628)

190. L-proline transport via ABC system (periplasm)
   ATP [cytosol] + H2O [cytosol] + L-Proline [periplasm] => ADP [cytosol] + H+ [cytosol] + Phosphate [cytosol] + L-Proline [cytosol]
   Genes: HOBPFJ_00630 or HOBPFJ_01734 or (HOBPFJ_04150 and HOBPFJ_04151) or (HOBPFJ_04149 and HOBPFJ_04150 and HOBPFJ_04151) or (HOBPFJ_04615 and HOBPFJ_04616 and HOBPFJ_04617) or (HOBPFJ_04615 and HOBPFJ_04617 and HOBPFJ_04618) or (HOBPFJ_04788 and HOBPFJ_04789 and HOBPFJ_04790 and HOBPFJ_04791)

191. L-proline reversible transport via proton symport (periplasm)
   H+ [periplasm] + L-Proline [periplasm] => H+ [cytosol] + L-Proline [cytosol]
   Genes: HOBPFJ_01277 or HOBPFJ_03724 or HOBPFJ_04888

192. Na+/Proline-L symporter (periplasm)
   Sodium [periplasm] + L-Proline [periplasm] => Sodium [cytosol] + L-Proline [cytosol]
   Genes: HOBPFJ_04255

193. Putrescine transport via ABC system (periplasm), EC 3.6.3.31
   ATP [cytosol] + H2O [cytosol] + Putrescine [periplasm] => ADP [cytosol] + H+ [cytosol] + Phosphate [cytosol] + Putrescine [cytosol]
   Genes: HOBPFJ_00401 or HOBPFJ_01505 or (HOBPFJ_00401 and HOBPFJ_00568) or (HOBPFJ_00568 and HOBPFJ_01505) or (HOBPFJ_01505 and HOBPFJ_01506) or (HOBPFJ_01505 and HOBPFJ_04988) or (HOBPFJ_01505 and HOBPFJ_04985 and HOBPFJ_04988) or (HOBPFJ_03519 and HOBPFJ_03520 and HOBPFJ_03521) or (HOBPFJ_01505 and HOBPFJ_04985 and HOBPFJ_04986 and HOBPFJ_04988) or (HOBPFJ_01899 and HOBPFJ_03519 and HOBPFJ_03520 and HOBPFJ_03521) or (HOBPFJ_03224 and HOBPFJ_03225 and HOBPFJ_03226 and HOBPFJ_03227) or (HOBPFJ_03519 and HOBPFJ_03520 and HOBPFJ_03521 and HOBPFJ_03522) or (HOBPFJ_03519 and HOBPFJ_03520 and HOBPFJ_03521 and HOBPFJ_03523)

194. Putrescine/ornithine antiporter (periplasm)
   Ornithine [cytosol] + Putrescine [periplasm] <=> Ornithine [periplasm] + Putrescine [cytosol]

195. Ornithine transport via ABC system (periplasm), EC 3.6.3.21
   ATP [cytosol] + H2O [cytosol] + Ornithine [periplasm] => ADP [cytosol] + H+ [cytosol] + Ornithine [cytosol] + Phosphate [cytosol]
   Genes: (HOBPFJ_05088 and HOBPFJ_05090) or (HOBPFJ_04756 and HOBPFJ_05088 and HOBPFJ_05090) or (HOBPFJ_05088 and HOBPFJ_05090 and HOBPFJ_05092) or (HOBPFJ_02433 and HOBPFJ_02435 and HOBPFJ_02436 and HOBPFJ_02437) or (HOBPFJ_04094 and HOBPFJ_04095 and HOBPFJ_04096 and HOBPFJ_04097) or (HOBPFJ_04756 and HOBPFJ_05088 and HOBPFJ_05090 and HOBPFJ_05091) or (HOBPFJ_05088 and HOBPFJ_05090 and HOBPFJ_05091 and HOBPFJ_05092)

196. Putrescine transport in via proton symport
   H+ [periplasm] + Putrescine [periplasm] => H+ [cytosol] + Putrescine [cytosol]
   Genes: HOBPFJ_00887 or HOBPFJ_01077 or HOBPFJ_04897

197. Pyruvate transport via sodium symport
   Sodium [periplasm] + Pyruvate [periplasm] => Sodium [cytosol] + Pyruvate [cytosol]

198. P methyltoluene passive diffusion
   P-methyltoluene [periplasm] => P-methyltoluene [cytosol]

199. Quinate transport (periplasm)
   Quinate [periplasm] <=> Quinate [cytosol]

200. Quinateproton symport transport
   H+ [periplasm] + Quinate [periplasm] => H+ [cytosol] + Quinate [cytosol]
   Genes: HOBPFJ_00361

201. R 3 Hydroxyphenyl acid transport diffusion C70   periplasm
   3 Hydroxy 7 phenylheptanoic acid [periplasm] <=> 3 Hydroxy 7 phenylheptanoic acid [cytosol]

202. R 3 Hydroxyphenyl acid transport diffusion C80   periplasm
   3 Hydroxy 8 phenyloctanoic acid [periplasm] <=> 3 Hydroxy 8 phenyloctanoic acid [cytosol]

203. D-ribose transport via ABC system (periplasm), EC 3.6.3.17
   ATP [cytosol] + H2O [cytosol] + D-Ribose [periplasm] => ADP [cytosol] + H+ [cytosol] + Phosphate [cytosol] + D-Ribose [cytosol]
   Genes: HOBPFJ_00548 or HOBPFJ_00620 or HOBPFJ_01747 or (HOBPFJ_00620 and HOBPFJ_01747) or (HOBPFJ_00550 and HOBPFJ_01130 and HOBPFJ_04600) or (HOBPFJ_00620 and HOBPFJ_00621 and HOBPFJ_01129) or (HOBPFJ_00621 and HOBPFJ_01129 and HOBPFJ_01590) or (HOBPFJ_01818 and HOBPFJ_01821 and HOBPFJ_01822 and HOBPFJ_01823)

204. Salmochelin S4 transport via ABC system periplasm
   ATP [cytosol] + H2O [cytosol] + Salmochelin-S4 [cytosol] => ADP [cytosol] + H+ [cytosol] + Phosphate [cytosol] + Salmochelin-S4 [periplasm]

205. Sulfite transport via ABC system (periplasm)
   ATP [cytosol] + H2O [cytosol] + Sulfite [periplasm] => ADP [cytosol] + H+ [cytosol] + Phosphate [cytosol] + Sulfite [cytosol]
   Genes: HOBPFJ_00569 or (HOBPFJ_04003 and HOBPFJ_04004 and HOBPFJ_04005 and HOBPFJ_04006) or (HOBPFJ_04004 and HOBPFJ_04005 and HOBPFJ_04006 and HOBPFJ_05548)

206. Sucrose transport via PEP:Pyr  (periplasm)
   Phosphoenolpyruvate [cytosol] + Sucrose [periplasm] => Pyruvate [cytosol] + Sucrose 6-phosphate [cytosol]
   Genes: HOBPFJ_03494 and HOBPFJ_04676

207. Sulfoacetate transport via ABC system (periplasm)
   ATP [cytosol] + H2O [cytosol] + Sulfoacetate [periplasm] => ADP [cytosol] + H+ [cytosol] + Phosphate [cytosol] + Sulfoacetate [cytosol]
   Genes: HOBPFJ_00218 or HOBPFJ_00219 or (HOBPFJ_00218 and HOBPFJ_03950) or (HOBPFJ_03949 and HOBPFJ_03950) or (HOBPFJ_03530 and HOBPFJ_03531 and HOBPFJ_03533)

208. T4HCINNM transport via diffusion  periplasm
   Trans 4 Hydroxycinnamate [periplasm] <=> Trans 4 Hydroxycinnamate [cytosol]

209. Taurine transport via ABC system (periplasm), EC 3.6.3.36
   ATP [cytosol] + H2O [cytosol] + Taurine [periplasm] => ADP [cytosol] + H+ [cytosol] + Phosphate [cytosol] + Taurine [cytosol]
   Genes: HOBPFJ_00218 or HOBPFJ_00219 or (HOBPFJ_00218 and HOBPFJ_00219) or (HOBPFJ_03949 and HOBPFJ_03950) or (HOBPFJ_03530 and HOBPFJ_03531 and HOBPFJ_03533)

210. Thiocyanate transport via diffusion  periplasm to periplasm
   Thiocyanate [periplasm] <=> Thiocyanate [cytosol]
   Genes: none (spontaneous)

211. Trinitrotoluene transport via diffusion  periplasm to cytosol  irreversible
   2 4 6 Trinitrotoluene [periplasm] => 2 4 6 Trinitrotoluene [cytosol]

212. Toluene transport in via proton symport
   H+ [periplasm] + Toluene [periplasm] => H+ [cytosol] + Toluene [cytosol]

213. Trehalose transport via PEP:Pyr PTS (periplasm), EC 2.7.1.69
   Phosphoenolpyruvate [cytosol] + Trehalose [periplasm] => Pyruvate [cytosol] + Alpha,alpha'-Trehalose 6-phosphate [cytosol]
   Genes: HOBPFJ_04676 or (HOBPFJ_03494 and HOBPFJ_04676)

214. L-tryptophan reversible transport via proton symport (periplasm)
   H+ [periplasm] + L-Tryptophan [periplasm] => H+ [cytosol] + L-Tryptophan [cytosol]
   Genes: HOBPFJ_02519 or HOBPFJ_02849

215. Tetracycline transport
   H+ [periplasm] + Tetracycline [periplasm] => H+ [cytosol] + Tetracycline [cytosol]

216. L-tyrosine reversible transport via proton symport (periplasm)
   H+ [periplasm] + L-Tyrosine [periplasm] => H+ [cytosol] + L-Tyrosine [cytosol]
   Genes: HOBPFJ_02519 or HOBPFJ_02522 or HOBPFJ_02849

217. Uracil transport in via proton symport (periplasm)
   H+ [periplasm] + Uracil [periplasm] => H+ [cytosol] + Uracil [cytosol]
   Genes: HOBPFJ_02257 or HOBPFJ_04697 or HOBPFJ_05369

218. Urea transport via facilitate diffusion (periplasm)
   Urea [periplasm] <=> Urea [cytosol]
   Genes: HOBPFJ_04925

219. L-valine transport via ABC system (periplasm)
   ATP [cytosol] + H2O [cytosol] + L-Valine [periplasm] => ADP [cytosol] + H+ [cytosol] + Phosphate [cytosol] + L-Valine [cytosol]
   Genes: HOBPFJ_01636 or (HOBPFJ_01636 and HOBPFJ_01732) or (HOBPFJ_01632 and HOBPFJ_01634 and HOBPFJ_01636 and HOBPFJ_01732) or (HOBPFJ_01635 and HOBPFJ_01636 and HOBPFJ_01733 and HOBPFJ_01735) or (HOBPFJ_01636 and HOBPFJ_01732 and HOBPFJ_01733 and HOBPFJ_01735) or (HOBPFJ_04788 and HOBPFJ_04789 and HOBPFJ_04790 and HOBPFJ_04791) or (HOBPFJ_04355 and HOBPFJ_04356 and HOBPFJ_04357 and HOBPFJ_04358 and HOBPFJ_04359) or (HOBPFJ_05120 and HOBPFJ_05121 and HOBPFJ_05122 and HOBPFJ_05123 and HOBPFJ_05124)

220. L-valine reversible transport via proton symport (periplasm)
   H+ [periplasm] + L-Valine [periplasm] => H+ [cytosol] + L-Valine [cytosol]
   Genes: HOBPFJ_00920 or HOBPFJ_05577

221. Vanillateproton symport transport
   H+ [periplasm] + Vanillate [periplasm] => H+ [cytosol] + Vanillate [cytosol]
   Genes: HOBPFJ_00125

222. Xanthine transport in via proton symport (periplasm)
   H+ [periplasm] + Xanthine [periplasm] => H+ [cytosol] + Xanthine [cytosol]
   Genes: HOBPFJ_02257 or HOBPFJ_04697 or HOBPFJ_05369

223. Xanthine reversible transport (periplasm)
   Xanthine [periplasm] <=> Xanthine [cytosol]

224. D-xylose transport via ABC system (periplasm)
   ATP [cytosol] + H2O [cytosol] + D-Xylose [periplasm] => ADP [cytosol] + H+ [cytosol] + Phosphate [cytosol] + D-Xylose [cytosol]
   Genes: HOBPFJ_01587 and HOBPFJ_01588 and HOBPFJ_01589

225. D-xylose transport in via proton symport (periplasm)
   H+ [periplasm] + D-Xylose [periplasm] => H+ [cytosol] + D-Xylose [cytosol]
   Genes: HOBPFJ_02479

226. Zinc transport out via antiport (periplasm)
   H+ [periplasm] + Potassium [periplasm] + Zinc [cytosol] => H+ [cytosol] + Potassium [cytosol] + Zinc [periplasm]
   Genes: HOBPFJ_04021

227. 4-hydroxybenzoate transport out via antiporter
   4-Hydroxybenzoate [cytosol] + H+ [periplasm] => 4-Hydroxybenzoate [periplasm] + H+ [cytosol]
   Genes: HOBPFJ_03960 and HOBPFJ_03962

228. UHBZ1t LPAREN pp RPAREN
   4-Hydroxybenzoate [periplasm] + H+ [periplasm] => 4-Hydroxybenzoate [cytosol] + H+ [cytosol]
   Genes: HOBPFJ_05139

229. L-alanine transport via ABC system (periplasm)
   L-Alanine [periplasm] + ATP [cytosol] + H2O [cytosol] => ADP [cytosol] + L-Alanine [cytosol] + H+ [cytosol] + Phosphate [cytosol]
   Genes: HOBPFJ_01636 or HOBPFJ_01734 or (HOBPFJ_01636 and HOBPFJ_01732) or (HOBPFJ_01632 and HOBPFJ_01634 and HOBPFJ_01636 and HOBPFJ_01732) or (HOBPFJ_05120 and HOBPFJ_05121 and HOBPFJ_05122 and HOBPFJ_05123 and HOBPFJ_05124)

230. L-alanine export via facilited diffusion
   L-Alanine [cytosol] => L-Alanine [periplasm]

231. L-alanine transport in via proton symport (periplasm)
   L-Alanine [periplasm] + H+ [periplasm] => L-Alanine [cytosol] + H+ [cytosol]
   Genes: HOBPFJ_00155

232. L-alanine transport in via sodium symport (periplasm)
   L-Alanine [periplasm] + Sodium [periplasm] => L-Alanine [cytosol] + Sodium [cytosol]
   Genes: HOBPFJ_03734

233. L-arabinose transport via ABC system (periplasm), EC 3.6.3.17
   L-Arabinose [periplasm] + ATP [cytosol] + H2O [cytosol] => ADP [cytosol] + L-Arabinose [cytosol] + H+ [cytosol] + Phosphate [cytosol]
   Genes: (HOBPFJ_01571 and HOBPFJ_01572 and HOBPFJ_02349) or (HOBPFJ_01571 and HOBPFJ_02348 and HOBPFJ_02349) or (HOBPFJ_02347 and HOBPFJ_02348 and HOBPFJ_02349)

234. L-arabinose transport via proton antiport (periplasm)
   L-Arabinose [cytosol] + H+ [periplasm] => L-Arabinose [periplasm] + H+ [cytosol]
   Genes: HOBPFJ_05164

235. L-arginine transport via ABC system (periplasm), EC 3.6.3.21
   L-Arginine [periplasm] + ATP [cytosol] + H2O [cytosol] => ADP [cytosol] + L-Arginine [cytosol] + H+ [cytosol] + Phosphate [cytosol]
   Genes: (HOBPFJ_00167 and HOBPFJ_00168) or (HOBPFJ_05088 and HOBPFJ_05090) or (HOBPFJ_04756 and HOBPFJ_05088 and HOBPFJ_05090) or (HOBPFJ_05088 and HOBPFJ_05090 and HOBPFJ_05092) or (HOBPFJ_02433 and HOBPFJ_02435 and HOBPFJ_02436 and HOBPFJ_02437) or (HOBPFJ_04756 and HOBPFJ_05088 and HOBPFJ_05090 and HOBPFJ_05091) or (HOBPFJ_04788 and HOBPFJ_04789 and HOBPFJ_04790 and HOBPFJ_04791) or (HOBPFJ_05088 and HOBPFJ_05090 and HOBPFJ_05091 and HOBPFJ_05092)

236. L-arginine transport out via proton antiport (cytoplasm to periplasm)
   L-Arginine [cytosol] + H+ [periplasm] => L-Arginine [periplasm] + H+ [cytosol]
   Genes: HOBPFJ_02509

237. Choline transport via ABC system (periplasm)
   ATP [cytosol] + Choline [periplasm] + H2O [cytosol] => ADP [cytosol] + Choline [cytosol] + H+ [cytosol] + Phosphate [cytosol]
   Genes: (HOBPFJ_03351 and HOBPFJ_03352 and HOBPFJ_03353) or (HOBPFJ_04615 and HOBPFJ_04616 and HOBPFJ_04617) or (HOBPFJ_04615 and HOBPFJ_04617 and HOBPFJ_04618)

238. Choline transport via proton antiport (periplasm)
   Choline [cytosol] + H+ [periplasm] => Choline [periplasm] + H+ [cytosol]
   Genes: HOBPFJ_04291

239. Choline  sodium cotransport
   Choline [periplasm] + Sodium [periplasm] => Choline [cytosol] + Sodium [cytosol]
   Genes: HOBPFJ_04035

240. D-carnitine transport via ABC system (periplasm)
   ATP [cytosol] + D-Carnitine [periplasm] + H2O [cytosol] => ADP [cytosol] + D-Carnitine [cytosol] + H+ [cytosol] + Phosphate [cytosol]
   Genes: (HOBPFJ_04150 and HOBPFJ_04151) or (HOBPFJ_04149 and HOBPFJ_04150 and HOBPFJ_04151)

241. L-carnitine/D-carnitine antiporter (periplasm)
   D-Carnitine [cytosol] + L-Carnitine [periplasm] => D-Carnitine [periplasm] + L-Carnitine [cytosol]

242. D-carnitine outward transport (H+ antiport)
   D-Carnitine [periplasm] + H+ [periplasm] => D-Carnitine [cytosol] + H+ [cytosol]
   Genes: HOBPFJ_01277 or HOBPFJ_03724

243. Chromate transport via ABC system (periplasm)
   ATP [cytosol] + Chromate [periplasm] + H2O [cytosol] => ADP [cytosol] + Chromate [cytosol] + H+ [cytosol] + Phosphate [cytosol]
   Genes: HOBPFJ_00569 or (HOBPFJ_04003 and HOBPFJ_04004 and HOBPFJ_04005 and HOBPFJ_04006) or (HOBPFJ_04004 and HOBPFJ_04005 and HOBPFJ_04006 and HOBPFJ_05548)

244. Chromate transport out via proton antiport (cytoplasm to periplasm)
   Chromate [cytosol] + H+ [periplasm] => Chromate [periplasm] + H+ [cytosol]
   Genes: HOBPFJ_01890

245. L-cysteine uptake via ABC system (periplasm), EC 3.6.3.21
   ATP [cytosol] + L-Cysteine [periplasm] + H2O [cytosol] => ADP [cytosol] + L-Cysteine [cytosol] + H+ [cytosol] + Phosphate [cytosol]
   Genes: (HOBPFJ_03571 and HOBPFJ_03743 and HOBPFJ_04029) or (HOBPFJ_04029 and HOBPFJ_04030 and HOBPFJ_04031)

246. L-cysteine export via facilitated transport
   L-Cysteine [cytosol] => L-Cysteine [periplasm]
   Genes: HOBPFJ_01202 or HOBPFJ_02239 or HOBPFJ_02299 or HOBPFJ_02800 or HOBPFJ_05025

247. D-arabinose transport via ABC system (periplasm)
   D Arabinose [periplasm] + ATP [cytosol] + H2O [cytosol] => ADP [cytosol] + D Arabinose [cytosol] + H+ [cytosol] + Phosphate [cytosol]
   Genes: (HOBPFJ_01571 and HOBPFJ_02348 and HOBPFJ_02349) or (HOBPFJ_02347 and HOBPFJ_02348 and HOBPFJ_02349)

248. D-arabinose transport via proton antiport (periplasm)
   D Arabinose [cytosol] + H+ [periplasm] => D Arabinose [periplasm] + H+ [cytosol]
   Genes: HOBPFJ_05164

249. Iron (II) transport via ABC system (GTP) (periplasm)
   Fe2+ [periplasm] + GTP [cytosol] + H2O [cytosol] => Fe2+ [cytosol] + GDP [cytosol] + H+ [cytosol] + Phosphate [cytosol]
   Genes: HOBPFJ_04522

250. Iron(II) transport out via antiport (periplasm)
   Fe2+ [cytosol] + H+ [periplasm] + Potassium [periplasm] => Fe2+ [periplasm] + H+ [cytosol] + Potassium [cytosol]
   Genes: HOBPFJ_04021

251. Formate transport via proton symport (uptake only, periplasm)
   Formate [periplasm] + H+ [periplasm] => Formate [cytosol] + H+ [cytosol]
   Genes: HOBPFJ_03390

252. Oxalate:Formate antiporter (periplasm)
   Formate [cytosol] + Oxalate [periplasm] <=> Formate [periplasm] + Oxalate [cytosol]
   Genes: HOBPFJ_04108

253. Glycine betaine transport via ABC system (periplasm)
   ATP [cytosol] + Glycine betaine [periplasm] + H2O [cytosol] => ADP [cytosol] + Glycine betaine [cytosol] + H+ [cytosol] + Phosphate [cytosol]
   Genes: (HOBPFJ_04150 and HOBPFJ_04151) or (HOBPFJ_03351 and HOBPFJ_03352 and HOBPFJ_03353) or (HOBPFJ_03352 and HOBPFJ_03353 and HOBPFJ_05564) or (HOBPFJ_04615 and HOBPFJ_04616 and HOBPFJ_04617) or (HOBPFJ_04615 and HOBPFJ_04617 and HOBPFJ_04618)

254. Glycine betaine transport via proton antiport (periplasm)
   Glycine betaine [cytosol] + H+ [periplasm] => Glycine betaine [periplasm] + H+ [cytosol]
   Genes: HOBPFJ_04291

255. Glycine betaine transport via proton symport (periplasm)
   Glycine betaine [periplasm] + H+ [periplasm] => Glycine betaine [cytosol] + H+ [cytosol]
   Genes: HOBPFJ_01277

256. Betaine transport  sodium symport
   Glycine betaine [periplasm] + Sodium [periplasm] => Glycine betaine [cytosol] + Sodium [cytosol]
   Genes: HOBPFJ_04035

257. Lactose transport via proton aniport (periplasm)
   H+ [periplasm] + Lactose [cytosol] => H+ [cytosol] + Lactose [periplasm]
   Genes: HOBPFJ_05164

258. Lactose transport via proton symport (periplasm)
   H+ [periplasm] + Lactose [periplasm] => H+ [cytosol] + Lactose [cytosol]

259. L-lysine transport via ABC system (periplasm), EC 3.6.3.21
   ATP [cytosol] + H2O [cytosol] + L-Lysine [periplasm] => ADP [cytosol] + H+ [cytosol] + L-Lysine [cytosol] + Phosphate [cytosol]
   Genes: (HOBPFJ_00167 and HOBPFJ_00168) or (HOBPFJ_01310 and HOBPFJ_04166) or (HOBPFJ_05088 and HOBPFJ_05090) or (HOBPFJ_04756 and HOBPFJ_05088 and HOBPFJ_05090) or (HOBPFJ_05088 and HOBPFJ_05090 and HOBPFJ_05092) or (HOBPFJ_02433 and HOBPFJ_02435 and HOBPFJ_02436 and HOBPFJ_02437) or (HOBPFJ_04094 and HOBPFJ_04095 and HOBPFJ_04096 and HOBPFJ_04097) or (HOBPFJ_04756 and HOBPFJ_05088 and HOBPFJ_05090 and HOBPFJ_05091) or (HOBPFJ_05088 and HOBPFJ_05090 and HOBPFJ_05091 and HOBPFJ_05092)

260. L-lysine transport out via proton antiport (cytoplasm to periplasm)
   H+ [periplasm] + L-Lysine [cytosol] => H+ [cytosol] + L-Lysine [periplasm]
   Genes: HOBPFJ_00279 or HOBPFJ_02509

261. Protoheme transport via ABC system  periplasm to cytosol
   ATP [cytosol] + H2O [cytosol] + Protoheme [periplasm] => ADP [cytosol] + H+ [cytosol] + Protoheme [cytosol] + Phosphate [cytosol]
   Genes: HOBPFJ_02883 and HOBPFJ_02884 and HOBPFJ_02885

262. Protoheme transport via ABC system (periplasm), EC 3.6.3.41
   ATP [cytosol] + H2O [cytosol] + Protoheme [cytosol] => ADP [cytosol] + H+ [cytosol] + Protoheme [periplasm] + Phosphate [cytosol]
   Genes: HOBPFJ_05526 or (HOBPFJ_05522 and HOBPFJ_05523 and HOBPFJ_05524)

263. L-serine reversible transport via proton symport (periplasm)
   H+ [periplasm] + L-Serine [periplasm] => H+ [cytosol] + L-Serine [cytosol]
   Genes: HOBPFJ_01317

264. L-serine export via facilitated transport
   L-Serine [cytosol] => L-Serine [periplasm]
   Genes: HOBPFJ_02800

265. L-serine via sodium symport (periplasm)
   Sodium [periplasm] + L-Serine [periplasm] => Sodium [cytosol] + L-Serine [cytosol]
   Genes: HOBPFJ_00341

266. Spermidine transport via ABC system (periplasm), EC 3.6.3.31
   ATP [cytosol] + H2O [cytosol] + Spermidine [periplasm] => ADP [cytosol] + H+ [cytosol] + Phosphate [cytosol] + Spermidine [cytosol]
   Genes: (HOBPFJ_01505 and HOBPFJ_01506) or (HOBPFJ_01505 and HOBPFJ_04988) or (HOBPFJ_01505 and HOBPFJ_04985 and HOBPFJ_04988) or (HOBPFJ_01505 and HOBPFJ_04985 and HOBPFJ_04986 and HOBPFJ_04988) or (HOBPFJ_03224 and HOBPFJ_03225 and HOBPFJ_03226 and HOBPFJ_03227)

267. Spermidine transport out via proton antiport (periplasm)
   H+ [periplasm] + Spermidine [cytosol] => H+ [cytosol] + Spermidine [periplasm]
   Genes: HOBPFJ_00010

268. L-threonine transport via ABC system (periplasm)
   ATP [cytosol] + H2O [cytosol] + L-Threonine [periplasm] => ADP [cytosol] + H+ [cytosol] + Phosphate [cytosol] + L-Threonine [cytosol]
   Genes: HOBPFJ_01636 or (HOBPFJ_01636 and HOBPFJ_01732) or (HOBPFJ_01632 and HOBPFJ_01634 and HOBPFJ_01636 and HOBPFJ_01732) or (HOBPFJ_01636 and HOBPFJ_01732 and HOBPFJ_01733 and HOBPFJ_01735) or (HOBPFJ_05120 and HOBPFJ_05121 and HOBPFJ_05122 and HOBPFJ_05123 and HOBPFJ_05124)

269. L-threonine efflux transport via proton antiport (periplasm)
   H+ [periplasm] + L-Threonine [cytosol] => H+ [cytosol] + L-Threonine [periplasm]
   Genes: HOBPFJ_00255 or HOBPFJ_04717

270. L-threonine  via sodium symport (periplasm)
   Sodium [periplasm] + L-Threonine [periplasm] => Sodium [cytosol] + L-Threonine [cytosol]
   Genes: HOBPFJ_00341